One subsystem of AGORA2 Escherichia coli KTE114, a genome-scale metabolic model of Escherichia coli KTE114, version 2.01: 1076 reactions (part 6 of 6).

reaction | equation | compartment | EC | gene rule | PMID
beta-glucuronidase reaction product export SCH 57871, periplasmatic | SCH 57871 [cytosol] → SCH 57871 [periplasm] | several | - | - | -
SCH 57871 diffusion extracellular to periplasm | SCH 57871 [extracellular space] ⇌ SCH 57871 [periplasm] | several | - | - | -
D-serine diffusion extracellular to periplasm | D-serine [extracellular space] ⇌ D-serine [periplasm] | several | - | - | -
d_Serine transport via proton symport, periplasmatic | H+ [periplasm] + D-serine [periplasm] ⇌ H+ [cytosol] + D-serine [cytosol] | several | - | - | -
L-serine diffusion extracellular to periplasm | L-serine [extracellular space] ⇌ L-serine [periplasm] | several | - | - | -
Major Facilitator (Mfs) Tcdb:2.A.18.8.1, periplasmatic | H+ [periplasm] + L-serine [periplasm] → H+ [cytosol] + L-serine [cytosol] | several | - | - | -
Major Facilitator (Mfs) Tcdb:2.A.1.44.1, periplasmatic | L-serine [periplasm] ⇌ L-serine [cytosol] | several | - | - | -
Nw 1689 Acyl Glucuronide diffusion extracellular to periplasm | Nw 1689 Acyl Glucuronide [extracellular space] ⇌ Nw 1689 Acyl Glucuronide [periplasm] | several | - | - | -
Glucuronate transport in via proton symport Nw 1689 Acyl Glucuronide, periplasmatic | H+ [periplasm] + Nw 1689 Acyl Glucuronide [periplasm] → H+ [cytosol] + Nw 1689 Acyl Glucuronide [cytosol] | several | - | - | -
beta-glucuronidase reaction product export Nw 1689 (N-Dealkylated Safinamide), periplasmatic | Nw 1689 (N-Dealkylated Safinamide) [cytosol] → Nw 1689 (N-Dealkylated Safinamide) [periplasm] | several | - | - | -
Nw 1689 (N-Dealkylated Safinamide) diffusion extracellular to periplasm | Nw 1689 (N-Dealkylated Safinamide) [extracellular space] ⇌ Nw 1689 (N-Dealkylated Safinamide) [periplasm] | several | - | - | -
Sulfathiazole Glucuronide diffusion extracellular to periplasm | Sulfathiazole Glucuronide [extracellular space] ⇌ Sulfathiazole Glucuronide [periplasm] | several | - | - | -
Glucuronate transport in via proton symport Sulfathiazole Glucuronide, periplasmatic | H+ [periplasm] + Sulfathiazole Glucuronide [periplasm] → H+ [cytosol] + Sulfathiazole Glucuronide [cytosol] | several | - | - | -
beta-glucuronidase reaction product export Sulfathiazole, periplasmatic | Sulfathiazole [cytosol] → Sulfathiazole [periplasm] | several | - | - | -
Sulfathiazole diffusion extracellular to periplasm | Sulfathiazole [extracellular space] ⇌ Sulfathiazole [periplasm] | several | - | - | -
Siroheme diffusion extracellular to periplasm | Siroheme [extracellular space] ⇌ Siroheme [periplasm] | several | - | - | -
Siroheme transport via ABC system, periplasmatic | ATP [cytosol] + H2O [cytosol] + Siroheme [periplasm] → ADP [cytosol] + H+ [cytosol] + phosphate [cytosol] + Siroheme [cytosol] | several | - | - | -
simvastatin-acyl-glucuronide diffusion extracellular to periplasm | simvastatin-acyl-glucuronide [extracellular space] ⇌ simvastatin-acyl-glucuronide [periplasm] | several | - | - | -
Glucuronate transport in via proton symport simvastatin-acyl-glucuronide, periplasmatic | H+ [periplasm] + simvastatin-acyl-glucuronide [periplasm] → H+ [cytosol] + simvastatin-acyl-glucuronide [cytosol] | several | - | - | -
2-Sulfamoylacetylphenol Glucuronide diffusion extracellular to periplasm | 2-Sulfamoylacetylphenol Glucuronide [extracellular space] ⇌ 2-Sulfamoylacetylphenol Glucuronide [periplasm] | several | - | - | -
Glucuronate transport in via proton symport 2-Sulfamoylacetylphenol Glucuronide, periplasmatic | H+ [periplasm] + 2-Sulfamoylacetylphenol Glucuronide [periplasm] → H+ [cytosol] + 2-Sulfamoylacetylphenol Glucuronide [cytosol] | several | - | - | -
beta-glucuronidase reaction product export 2-Sulfamoylacetylphenol, periplasmatic | 2-Sulfamoylacetylphenol [cytosol] → 2-Sulfamoylacetylphenol [periplasm] | several | - | - | -
2-Sulfamoylacetylphenol diffusion extracellular to periplasm | 2-Sulfamoylacetylphenol [extracellular space] ⇌ 2-Sulfamoylacetylphenol [periplasm] | several | - | - | -
beta-glucuronidase reaction product export simvastatin dihydroxy acid form, periplasmatic | simvastatin dihydroxy acid form [cytosol] → simvastatin dihydroxy acid form [periplasm] | several | - | - | -
simvastatin dihydroxy acid form diffusion extracellular to periplasm | simvastatin dihydroxy acid form [extracellular space] ⇌ simvastatin dihydroxy acid form [periplasm] | several | - | - | -
SN38 glucuronide diffusion extracellular to periplasm | SN38 glucuronide [extracellular space] ⇌ SN38 glucuronide [periplasm] | several | - | - | -
Glucuronate transport in via proton symport SN38 glucuronide, periplasmatic | H+ [periplasm] + SN38 glucuronide [periplasm] → H+ [cytosol] + SN38 glucuronide [cytosol] | several | - | - | -
beta-glucuronidase reaction product export SN-38 (active metabolite of irinotecan), periplasmatic | SN-38 [cytosol] → SN-38 [periplasm] | several | - | - | -
SN-38 diffusion extracellular to periplasm | SN-38 [extracellular space] ⇌ SN-38 [periplasm] | several | - | - | -
sulfate diffusion extracellular to periplasm | sulfate [extracellular space] ⇌ sulfate [periplasm] | several | - | - | -
sulfate transport via ABC system, periplasmatic | ATP [cytosol] + H2O [cytosol] + sulfate [periplasm] → ADP [cytosol] + H+ [cytosol] + phosphate [cytosol] + sulfate [cytosol] | several | 3.6.3.25 | - | -
Spermidine diffusion extracellular to periplasm | Spermidine [extracellular space] ⇌ Spermidine [periplasm] | several | - | - | -
spermidine transport via ABC system, periplasmatic | ATP [cytosol] + H2O [cytosol] + Spermidine [periplasm] → ADP [cytosol] + H+ [cytosol] + phosphate [cytosol] + Spermidine [cytosol] | several | 3.6.3.31 | - | -
Sulfinpyrazone Glucuronide diffusion extracellular to periplasm | Sulfinpyrazone Glucuronide [extracellular space] ⇌ Sulfinpyrazone Glucuronide [periplasm] | several | - | - | -
Glucuronate transport in via proton symport Sulfinpyrazone Glucuronide, periplasmatic | H+ [periplasm] + Sulfinpyrazone Glucuronide [periplasm] → H+ [cytosol] + Sulfinpyrazone Glucuronide [cytosol] | several | - | - | -
Sulfinpyrazone Sulfone Glucuronide diffusion extracellular to periplasm | Sulfinpyrazone Sulfone Glucuronide [extracellular space] ⇌ Sulfinpyrazone Sulfone Glucuronide [periplasm] | several | - | - | -
Glucuronate transport in via proton symport Sulfinpyrazone Sulfone Glucuronide, periplasmatic | H+ [periplasm] + Sulfinpyrazone Sulfone Glucuronide [periplasm] → H+ [cytosol] + Sulfinpyrazone Sulfone Glucuronide [cytosol] | several | - | - | -
beta-glucuronidase reaction product export Sulfinpyrazone Sulfone, periplasmatic | Sulfinpyrazone Sulfone [cytosol] → Sulfinpyrazone Sulfone [periplasm] | several | - | - | -
Sulfinpyrazone Sulfone diffusion extracellular to periplasm | Sulfinpyrazone Sulfone [extracellular space] ⇌ Sulfinpyrazone Sulfone [periplasm] | several | - | - | -
beta-glucuronidase reaction product export Sulfinpyrazone, periplasmatic | Sulfinpyrazone [cytosol] → Sulfinpyrazone [periplasm] | several | - | - | -
Sulfinpyrazone diffusion extracellular to periplasm | Sulfinpyrazone [extracellular space] ⇌ Sulfinpyrazone [periplasm] | several | - | - | -
Sitagliptin M3 (Ether Glucuronide Conjugate Of A Hydroxylated Derivative) diffusion extracellular to periplasm | Sitagliptin M3 (Ether Glucuronide Conjugate Of A Hydroxylated Derivative) [extracellular space] ⇌ Sitagliptin M3 (Ether Glucuronide Conjugate Of A Hydroxylated Derivative) [periplasm] | several | - | - | -
Glucuronate transport in via proton symport Sitagliptin M3 (Ether Glucuronide Conjugate Of A Hydroxylated Derivative), periplasm... <Preview truncated at 128 characters> | H+ [periplasm] + Sitagliptin M3 (Ether Glucuronide Conjugate Of A Hydroxylated Derivative) [periplasm] → H+ [cytosol] + Sitagliptin M3 (Ether Glucuronide Conjugate Of A Hydroxylated Derivative) [cytosol] | several | - | - | -
Sitagliptin M4 (N-Carbomyl Glucuronide Conjugate) diffusion extracellular to periplasm | Sitagliptin M4 (N-Carbomyl Glucuronide Conjugate) [extracellular space] ⇌ Sitagliptin M4 (N-Carbomyl Glucuronide Conjugate) [periplasm] | several | - | - | -
Glucuronate transport in via proton symport Sitagliptin M4 (N-Carbomyl Glucuronide Conjugate), periplasmatic | H+ [periplasm] + Sitagliptin M4 (N-Carbomyl Glucuronide Conjugate) [periplasm] → H+ [cytosol] + Sitagliptin M4 (N-Carbomyl Glucuronide Conjugate) [cytosol] | several | - | - | -
beta-glucuronidase reaction product export Sitagliptin, periplasmatic | Sitagliptin [cytosol] → Sitagliptin [periplasm] | several | - | - | -
Sitagliptin diffusion extracellular to periplasm | Sitagliptin [extracellular space] ⇌ Sitagliptin [periplasm] | several | - | - | -
Sucrose diffusion extracellular to periplasm | Sucrose [extracellular space] ⇌ Sucrose [periplasm] | several | - | - | -
sucrose transport via PEP:Pyr PTS, periplasmatic | Phosphoenolpyruvate [cytosol] + Sucrose [periplasm] → Pyruvate [cytosol] + Sucrose 6-phosphate [cytosol] | several | - | - | -
sulfoacetate diffusion extracellular to periplasm | sulfoacetate [extracellular space] ⇌ sulfoacetate [periplasm] | several | - | - | -
sulfoacetate transport via ABC system, periplasmatic | ATP [cytosol] + H2O [cytosol] + sulfoacetate [periplasm] → ADP [cytosol] + H+ [cytosol] + phosphate [cytosol] + sulfoacetate [cytosol] | several | - | - | -
S-4-Hydroxywarfarin Glucuronate diffusion extracellular to periplasm | S-4-Hydroxywarfarin Glucuronate [extracellular space] ⇌ S-4-Hydroxywarfarin Glucuronate [periplasm] | several | - | - | -
Glucuronate transport in via proton symport S-4-Hydroxywarfarin Glucuronate, periplasmatic | S-4-Hydroxywarfarin Glucuronate [periplasm] + H+ [periplasm] → S-4-Hydroxywarfarin Glucuronate [cytosol] + H+ [cytosol] | several | - | - | -
beta-glucuronidase reaction product export S-4-Hydroxywarfarin, periplasmatic | S-4-Hydroxywarfarin [cytosol] → S-4-Hydroxywarfarin [periplasm] | several | - | - | -
S-4-Hydroxywarfarin diffusion extracellular to periplasm | S-4-Hydroxywarfarin [extracellular space] ⇌ S-4-Hydroxywarfarin [periplasm] | several | - | - | -
S-6-Hydroxywarfarin Glucuronate diffusion extracellular to periplasm | S-6-Hydroxywarfarin Glucuronate [extracellular space] ⇌ S-6-Hydroxywarfarin Glucuronate [periplasm] | several | - | - | -
Glucuronate transport in via proton symport S-6-Hydroxywarfarin Glucuronate, periplasmatic | S-6-Hydroxywarfarin Glucuronate [periplasm] + H+ [periplasm] → S-6-Hydroxywarfarin Glucuronate [cytosol] + H+ [cytosol] | several | - | - | -
beta-glucuronidase reaction product export S-6-Hydroxywarfarin, periplasmatic | S-6-Hydroxywarfarin [cytosol] → S-6-Hydroxywarfarin [periplasm] | several | - | - | -
S-6-Hydroxywarfarin diffusion extracellular to periplasm | S-6-Hydroxywarfarin [extracellular space] ⇌ S-6-Hydroxywarfarin [periplasm] | several | - | - | -
N-(2-Methyl-3-Chlorophenyl)-Anthranilic Acid diffusion extracellular to periplasm | N-(2-Methyl-3-Chlorophenyl)-Anthranilic Acid [extracellular space] ⇌ N-(2-Methyl-3-Chlorophenyl)-Anthranilic Acid [periplasm] | several | - | - | -
Glucuronate transport in via proton symport N-(2-Methyl-3-Chlorophenyl)-Anthranilic Acid, periplasmatic | H+ [periplasm] + N-(2-Methyl-3-Chlorophenyl)-Anthranilic Acid [periplasm] → H+ [cytosol] + N-(2-Methyl-3-Chlorophenyl)-Anthranilic Acid [cytosol] | several | - | - | -
Taurine diffusion extracellular to periplasm | Taurine [extracellular space] ⇌ Taurine [periplasm] | several | - | - | -
taurine transport via ABC system, periplasmatic | ATP [cytosol] + H2O [cytosol] + Taurine [periplasm] → ADP [cytosol] + H+ [cytosol] + phosphate [cytosol] + Taurine [cytosol] | several | 3.6.3.36 | - | -
Troglitazone Glucuronide diffusion extracellular to periplasm | Troglitazone Glucuronide [extracellular space] ⇌ Troglitazone Glucuronide [periplasm] | several | - | - | -
Glucuronate transport in via proton symport Troglitazone Glucuronide, periplasmatic | H+ [periplasm] + Troglitazone Glucuronide [periplasm] → H+ [cytosol] + Troglitazone Glucuronide [cytosol] | several | - | - | -
beta-glucuronidase reaction product export Troglitazone, periplasmatic | Troglitazone [cytosol] → Troglitazone [periplasm] | several | - | - | -
Troglitazone diffusion extracellular to periplasm | Troglitazone [extracellular space] ⇌ Troglitazone [periplasm] | several | - | - | -
Thiamin diffusion extracellular to periplasm | Thiamin [extracellular space] ⇌ Thiamin [periplasm] | several | - | - | -
thiamine transport via ABC system, periplasmatic | ATP [cytosol] + H2O [cytosol] + Thiamin [periplasm] → ADP [cytosol] + H+ [cytosol] + phosphate [cytosol] + Thiamin [cytosol] | several | - | - | -
L-threonine diffusion extracellular to periplasm | L-threonine [extracellular space] ⇌ L-threonine [periplasm] | several | - | - | -
L-threonine reversible transport via proton symport, periplasmatic | H+ [periplasm] + L-threonine [periplasm] ⇌ H+ [cytosol] + L-threonine [cytosol] | several | - | - | -
beta-glucuronidase reaction product export thiomethyl-sulphoxide-conjugate-acetaminophen, periplasmatic | thiomethyl-sulphoxide-conjugate-acetaminophen [cytosol] → thiomethyl-sulphoxide-conjugate-acetaminophen [periplasm] | several | - | - | -
thiomethyl-sulphoxide-conjugate-acetaminophen diffusion extracellular to periplasm | thiomethyl-sulphoxide-conjugate-acetaminophen [extracellular space] ⇌ thiomethyl-sulphoxide-conjugate-acetaminophen [periplasm] | several | - | - | -
Thymidine diffusion extracellular to periplasm | Thymidine [extracellular space] ⇌ Thymidine [periplasm] | several | - | - | -
Thymidine Transport in via Proton Symport Reversible, periplasmatic | H+ [periplasm] + Thymidine [periplasm] ⇌ H+ [cytosol] + Thymidine [cytosol] | several | - | - | -
beta-glucuronidase reaction product export Tolfenamic Acid 1A, periplasmatic | Tolfenamic Acid 1A [cytosol] → Tolfenamic Acid 1A [periplasm] | several | - | - | -
Tolfenamic Acid 1A diffusion extracellular to periplasm | Tolfenamic Acid 1A [extracellular space] ⇌ Tolfenamic Acid 1A [periplasm] | several | - | - | -
beta-glucuronidase reaction product export Tolfenamic Acid 1B, periplasmatic | Tolfenamic Acid 1B [cytosol] → Tolfenamic Acid 1B [periplasm] | several | - | - | -
Tolfenamic Acid 1B diffusion extracellular to periplasm | Tolfenamic Acid 1B [extracellular space] ⇌ Tolfenamic Acid 1B [periplasm] | several | - | - | -
beta-glucuronidase reaction product export Tolfenamic Acid 1X, periplasmatic | Tolfenamic Acid 1X [cytosol] → Tolfenamic Acid 1X [periplasm] | several | - | - | -
Tolfenamic Acid 1X diffusion extracellular to periplasm | Tolfenamic Acid 1X [extracellular space] ⇌ Tolfenamic Acid 1X [periplasm] | several | - | - | -
beta-glucuronidase reaction product export Tolfenamic Acid 2A, periplasmatic | Tolfenamic Acid 2A [cytosol] → Tolfenamic Acid 2A [periplasm] | several | - | - | -
Tolfenamic Acid 2A diffusion extracellular to periplasm | Tolfenamic Acid 2A [extracellular space] ⇌ Tolfenamic Acid 2A [periplasm] | several | - | - | -
beta-glucuronidase reaction product export Tolfenamic Acid 2, periplasmatic | Tolfenamic Acid 2 [cytosol] → Tolfenamic Acid 2 [periplasm] | several | - | - | -
Tolfenamic Acid 2 diffusion extracellular to periplasm | Tolfenamic Acid 2 [extracellular space] ⇌ Tolfenamic Acid 2 [periplasm] | several | - | - | -
beta-glucuronidase reaction product export Tolfenamic Acid 3, periplasmatic | Tolfenamic Acid 3 [cytosol] → Tolfenamic Acid 3 [periplasm] | several | - | - | -
Tolfenamic Acid 3 diffusion extracellular to periplasm | Tolfenamic Acid 3 [extracellular space] ⇌ Tolfenamic Acid 3 [periplasm] | several | - | - | -
beta-glucuronidase reaction product export Tolfenamic Acid 4, periplasmatic | Tolfenamic Acid 4 [cytosol] → Tolfenamic Acid 4 [periplasm] | several | - | - | -
Tolfenamic Acid 4 diffusion extracellular to periplasm | Tolfenamic Acid 4 [extracellular space] ⇌ Tolfenamic Acid 4 [periplasm] | several | - | - | -
N-(2-Hydroxymethyl-3-Chlorophenyl)-Anthranilic Acid  diffusion extracellular to periplasm | N-(2-Hydroxymethyl-3-Chlorophenyl)-Anthranilic Acid [extracellular space] ⇌ N-(2-Hydroxymethyl-3-Chlorophenyl)-Anthranilic Acid [periplasm] | several | - | - | -
Glucuronate transport in via proton symport N-(2-Hydroxymethyl-3-Chlorophenyl)-Anthranilic Acid, periplasmatic | H+ [periplasm] + N-(2-Hydroxymethyl-3-Chlorophenyl)-Anthranilic Acid [periplasm] → H+ [cytosol] + N-(2-Hydroxymethyl-3-Chlorophenyl)-Anthranilic Acid [cytosol] | several | - | - | -
N-(2-Hydroxymethyl-3-Chloro-4-Hydroxyphenyl)-Anthranilic Acid  diffusion extracellular to periplasm | N-(2-Hydroxymethyl-3-Chloro-4-Hydroxyphenyl)-Anthranilic Acid [extracellular space] ⇌ N-(2-Hydroxymethyl-3-Chloro-4-Hydroxyphenyl)-Anthranilic Acid [periplasm] | several | - | - | -
Glucuronate transport in via proton symport N-(2-Hydroxymethyl-3-Chloro-4-Hydroxyphenyl)-Anthranilic Acid, periplasmatic | H+ [periplasm] + N-(2-Hydroxymethyl-3-Chloro-4-Hydroxyphenyl)-Anthranilic Acid [periplasm] → H+ [cytosol] + N-(2-Hydroxymethyl-3-Chloro-4-Hydroxyphenyl)-Anthranilic Acid [cytosol] | several | - | - | -
N-(2-Formyl-3-Chlorophenyl) Anthranilic Acid  diffusion extracellular to periplasm | N-(2-Formyl-3-Chlorophenyl) Anthranilic Acid [extracellular space] ⇌ N-(2-Formyl-3-Chlorophenyl) Anthranilic Acid [periplasm] | several | - | - | -
Glucuronate transport in via proton symport N-(2-Formyl-3-Chlorophenyl) Anthranilic Acid, periplasmatic | H+ [periplasm] + N-(2-Formyl-3-Chlorophenyl) Anthranilic Acid [periplasm] → H+ [cytosol] + N-(2-Formyl-3-Chlorophenyl) Anthranilic Acid [cytosol] | several | - | - | -
Tolfenamic Acid M4A diffusion extracellular to periplasm | Tolfenamic Acid M4A [extracellular space] ⇌ Tolfenamic Acid M4A [periplasm] | several | - | - | -
Glucuronate transport in via proton symport Tolfenamic Acid M4A, periplasmatic | H+ [periplasm] + Tolfenamic Acid M4A [periplasm] → H+ [cytosol] + Tolfenamic Acid M4A [cytosol] | several | - | - | -
N-(2-Methyl-3- Chloro-4-Hydroxyphenyl)-Anthranilic Acid  diffusion extracellular to periplasm | N-(2-Methyl-3- Chloro-4-Hydroxyphenyl)-Anthranilic Acid [extracellular space] ⇌ N-(2-Methyl-3- Chloro-4-Hydroxyphenyl)-Anthranilic Acid [periplasm] | several | - | - | -
Glucuronate transport in via proton symport N-(2-Methyl-3- Chloro-4-Hydroxyphenyl)-Anthranilic Acid, periplasmatic | H+ [periplasm] + N-(2-Methyl-3- Chloro-4-Hydroxyphenyl)-Anthranilic Acid [periplasm] → H+ [cytosol] + N-(2-Methyl-3- Chloro-4-Hydroxyphenyl)-Anthranilic Acid [cytosol] | several | - | - | -
Tolfenamic Acid M5A diffusion extracellular to periplasm | Tolfenamic Acid M5A [extracellular space] ⇌ Tolfenamic Acid M5A [periplasm] | several | - | - | -
Glucuronate transport in via proton symport Tolfenamic Acid M5A, periplasmatic | H+ [periplasm] + Tolfenamic Acid M5A [periplasm] → H+ [cytosol] + Tolfenamic Acid M5A [cytosol] | several | - | - | -
Tolfenamic Acid M5B diffusion extracellular to periplasm | Tolfenamic Acid M5B [extracellular space] ⇌ Tolfenamic Acid M5B [periplasm] | several | - | - | -
Glucuronate transport in via proton symport Tolfenamic Acid M5B, periplasmatic | H+ [periplasm] + Tolfenamic Acid M5B [periplasm] → H+ [cytosol] + Tolfenamic Acid M5B [cytosol] | several | - | - | -
N-(2-Methyl-3-Chloro-5-Hydroxyphenyl)-Anthranilic Acid  diffusion extracellular to periplasm | N-(2-Methyl-3-Chloro-5-Hydroxyphenyl)-Anthranilic Acid [extracellular space] ⇌ N-(2-Methyl-3-Chloro-5-Hydroxyphenyl)-Anthranilic Acid [periplasm] | several | - | - | -
Glucuronate transport in via proton symport N-(2-Methyl-3-Chloro-5-Hydroxyphenyl)-Anthranilic Acid, periplasmatic | H+ [periplasm] + N-(2-Methyl-3-Chloro-5-Hydroxyphenyl)-Anthranilic Acid [periplasm] → H+ [cytosol] + N-(2-Methyl-3-Chloro-5-Hydroxyphenyl)-Anthranilic Acid [cytosol] | several | - | - | -
beta-glucuronidase reaction product export N-(2-Methyl-3-Chloro-5-Hydroxyphenyl)-Anthranilic Acid, periplasmatic | N-(2-Methyl-3-Chloro-5-Hydroxyphenyl)-Anthranilic Acid [cytosol] → N-(2-Methyl-3-Chloro-5-Hydroxyphenyl)-Anthranilic Acid [periplasm] | several | - | - | -
N-(2-Carboxy-3-Chlorophenyl)-Anthranilic Acid  diffusion extracellular to periplasm | N-(2-Carboxy-3-Chlorophenyl)-Anthranilic Acid [extracellular space] ⇌ N-(2-Carboxy-3-Chlorophenyl)-Anthranilic Acid [periplasm] | several | - | - | -
Glucuronate transport in via proton symport N-(2-Carboxy-3-Chlorophenyl)-Anthranilic Acid, periplasmatic | H+ [periplasm] + N-(2-Carboxy-3-Chlorophenyl)-Anthranilic Acid [periplasm] → H+ [cytosol] + N-(2-Carboxy-3-Chlorophenyl)-Anthranilic Acid [cytosol] | several | - | - | -
N-(2-Methyl-3-Chloro-4-Metoxyphenyl)-Anthranilic Acid  diffusion extracellular to periplasm | N-(2-Methyl-3-Chloro-4-Metoxyphenyl)-Anthranilic Acid [extracellular space] ⇌ N-(2-Methyl-3-Chloro-4-Metoxyphenyl)-Anthranilic Acid [periplasm] | several | - | - | -
Glucuronate transport in via proton symport N-(2-Methyl-3-Chloro-4-Metoxyphenyl)-Anthranilic Acid, periplasmatic | H+ [periplasm] + N-(2-Methyl-3-Chloro-4-Metoxyphenyl)-Anthranilic Acid [periplasm] → H+ [cytosol] + N-(2-Methyl-3-Chloro-4-Metoxyphenyl)-Anthranilic Acid [cytosol] | several | - | - | -
beta-glucuronidase reaction product export Tolfenamic Acid, periplasmatic | Tolfenamic Acid [cytosol] → Tolfenamic Acid [periplasm] | several | - | - | -
Tolfenamic Acid diffusion extracellular to periplasm | Tolfenamic Acid [extracellular space] ⇌ Tolfenamic Acid [periplasm] | several | - | - | -
Telmisartan Glucuronide diffusion extracellular to periplasm | Telmisartan Glucuronide [extracellular space] ⇌ Telmisartan Glucuronide [periplasm] | several | - | - | -
Glucuronate transport in via proton symport Telmisartan Glucuronide, periplasmatic | H+ [periplasm] + Telmisartan Glucuronide [periplasm] → H+ [cytosol] + Telmisartan Glucuronide [cytosol] | several | - | - | -
beta-glucuronidase reaction product export Telmisartan, periplasmatic | Telmisartan [cytosol] → Telmisartan [periplasm] | several | - | - | -
Telmisartan diffusion extracellular to periplasm | Telmisartan [extracellular space] ⇌ Telmisartan [periplasm] | several | - | - | -
beta-glucuronidase reaction product export thiomethyl-conjugate-acetaminophen, periplasmatic | thiomethyl-conjugate-acetaminophen [cytosol] → thiomethyl-conjugate-acetaminophen [periplasm] | several | - | - | -
thiomethyl-conjugate-acetaminophen diffusion extracellular to periplasm | thiomethyl-conjugate-acetaminophen [extracellular space] ⇌ thiomethyl-conjugate-acetaminophen [periplasm] | several | - | - | -
Trimethylamine N-oxide diffusion extracellular to periplasm | Trimethylamine N-oxide [extracellular space] ⇌ Trimethylamine N-oxide [periplasm] | several | - | - | -
trimethylamine diffusion extracellular to periplasm | trimethylamine [extracellular space] ⇌ trimethylamine [periplasm] | several | - | - | -
Tolcapone N-Acetyl Amino Glucuronide diffusion extracellular to periplasm | Tolcapone N-Acetyl Amino Glucuronide [extracellular space] ⇌ Tolcapone N-Acetyl Amino Glucuronide [periplasm] | several | - | - | -
Glucuronate transport in via proton symport Tolcapone N-Acetyl Amino Glucuronide, periplasmatic | H+ [periplasm] + Tolcapone N-Acetyl Amino Glucuronide [periplasm] → H+ [cytosol] + Tolcapone N-Acetyl Amino Glucuronide [cytosol] | several | - | - | -
beta-glucuronidase reaction product export Tolcapone N-Acetyl Amino Metabolite, periplasmatic | Tolcapone N-Acetyl Amino Metabolite [cytosol] → Tolcapone N-Acetyl Amino Metabolite [periplasm] | several | - | - | -
Tolcapone N-Acetyl Amino Metabolite diffusion extracellular to periplasm | Tolcapone N-Acetyl Amino Metabolite [extracellular space] ⇌ Tolcapone N-Acetyl Amino Metabolite [periplasm] | several | - | - | -
Tolcapone Amine Glucuronide diffusion extracellular to periplasm | Tolcapone Amine Glucuronide [extracellular space] ⇌ Tolcapone Amine Glucuronide [periplasm] | several | - | - | -
Glucuronate transport in via proton symport Tolcapone Amine Glucuronide, periplasmatic | H+ [periplasm] + Tolcapone Amine Glucuronide [periplasm] → H+ [cytosol] + Tolcapone Amine Glucuronide [cytosol] | several | - | - | -
beta-glucuronidase reaction product export Tolcapone Amine Derivative, periplasmatic | Tolcapone Amine Derivative [cytosol] → Tolcapone Amine Derivative [periplasm] | several | - | - | -
Tolcapone Amine Derivative diffusion extracellular to periplasm | Tolcapone Amine Derivative [extracellular space] ⇌ Tolcapone Amine Derivative [periplasm] | several | - | - | -
Tolcapone 3-Beta-D-Glucuronide diffusion extracellular to periplasm | Tolcapone 3-Beta-D-Glucuronide [extracellular space] ⇌ Tolcapone 3-Beta-D-Glucuronide [periplasm] | several | - | - | -
Glucuronate transport in via proton symport Tolcapone 3-Beta-D-Glucuronide, periplasmatic | H+ [periplasm] + Tolcapone 3-Beta-D-Glucuronide [periplasm] → H+ [cytosol] + Tolcapone 3-Beta-D-Glucuronide [cytosol] | several | - | - | -
beta-glucuronidase reaction product export Tolcapone?Ñ?è, periplasmatic | Tolcapone [cytosol] → Tolcapone [periplasm] | several | - | - | -
Tolcapone?Ñ?è diffusion extracellular to periplasm | Tolcapone [extracellular space] ⇌ Tolcapone [periplasm] | several | - | - | -
beta-glucuronidase reaction product export Tempol Hydroxylamine, periplasmatic | Tempol Hydroxylamine [cytosol] → Tempol Hydroxylamine [periplasm] | several | - | - | -
Tempol Hydroxylamine diffusion extracellular to periplasm | Tempol Hydroxylamine [extracellular space] ⇌ Tempol Hydroxylamine [periplasm] | several | - | - | -
Tempol 1-O-Glucuronide And 4-O-Glucoside diffusion extracellular to periplasm | Tempol 1-O-Glucuronide And 4-O-Glucoside [extracellular space] ⇌ Tempol 1-O-Glucuronide And 4-O-Glucoside [periplasm] | several | - | - | -
Glucuronate transport in via proton symport Tempol 1-O-Glucuronide And 4-O-Glucoside, periplasmatic | H+ [periplasm] + Tempol 1-O-Glucuronide And 4-O-Glucoside [periplasm] → H+ [cytosol] + Tempol 1-O-Glucuronide And 4-O-Glucoside [cytosol] | several | - | - | -
Tempol 4-O-Glucuronide diffusion extracellular to periplasm | Tempol 4-O-Glucuronide [extracellular space] ⇌ Tempol 4-O-Glucuronide [periplasm] | several | - | - | -
Glucuronate transport in via proton symport Tempol 4-O-Glucuronide, periplasmatic | H+ [periplasm] + Tempol 4-O-Glucuronide [periplasm] → H+ [cytosol] + Tempol 4-O-Glucuronide [cytosol] | several | - | - | -
beta-glucuronidase reaction product export Tempol 4-O-Glucoside, periplasmatic | Tempol 4-O-Glucoside [cytosol] → Tempol 4-O-Glucoside [periplasm] | several | - | - | -
Tempol 4-O-Glucoside diffusion extracellular to periplasm | Tempol 4-O-Glucoside [extracellular space] ⇌ Tempol 4-O-Glucoside [periplasm] | several | - | - | -
Trehalose diffusion extracellular to periplasm | Trehalose [extracellular space] ⇌ Trehalose [periplasm] | several | - | - | -
trehalose transport via PEP:Pyr PTS, periplasmatic | Phosphoenolpyruvate [cytosol] + Trehalose [periplasm] → Pyruvate [cytosol] + alpha,alpha-Trehalose 6-phosphate [cytosol] | several | 2.7.1.69 | - | -
L-tryptophan diffusion extracellular to periplasm | L-tryptophan [extracellular space] ⇌ L-tryptophan [periplasm] | several | - | - | -
L-tryptophan reversible transport via proton symport, periplasmatic | H+ [periplasm] + L-tryptophan [periplasm] ⇌ H+ [cytosol] + L-tryptophan [cytosol] | several | - | - | -
thiomethyl-sulphoxide-acetaminophen-glucuronide diffusion extracellular to periplasm | thiomethyl-sulphoxide-acetaminophen-glucuronide [extracellular space] ⇌ thiomethyl-sulphoxide-acetaminophen-glucuronide [periplasm] | several | - | - | -
Glucuronate transport in via proton symport thiomethyl-sulphoxide-acetaminophen-glucuronide, periplasmatic | H+ [periplasm] + thiomethyl-sulphoxide-acetaminophen-glucuronide [periplasm] → H+ [cytosol] + thiomethyl-sulphoxide-acetaminophen-glucuronide [cytosol] | several | - | - | -
thiosulfate(2-) diffusion extracellular to periplasm | thiosulfate(2-) [extracellular space] ⇌ thiosulfate(2-) [periplasm] | several | - | - | -
thiosulfate transport via ABC system, periplasmatic | ATP [cytosol] + H2O [cytosol] + thiosulfate(2-) [periplasm] → ADP [cytosol] + H+ [cytosol] + phosphate [cytosol] + thiosulfate(2-) [cytosol] | several | 3.6.3.25 | - | -
tetradecanoate (n-C14:0) diffusion extracellular to periplasm | tetradecanoate (n-C14:0) [extracellular space] ⇌ tetradecanoate (n-C14:0) [periplasm] | several | - | - | -
Tetradecanoate transport via proton symport, periplasmatic | H+ [periplasm] + tetradecanoate (n-C14:0) [periplasm] → H+ [cytosol] + tetradecanoate (n-C14:0) [cytosol] | several | - | - | -
L-tyrosine diffusion extracellular to periplasm | L-tyrosine [extracellular space] ⇌ L-tyrosine [periplasm] | several | - | - | -
L-tyrosine reversible transport via proton symport, periplasmatic | H+ [periplasm] + L-tyrosine [periplasm] ⇌ H+ [cytosol] + L-tyrosine [cytosol] | several | - | - | -
uracil diffusion extracellular to periplasm | uracil [extracellular space] ⇌ uracil [periplasm] | several | - | - | -
uracil transport in via proton symport, periplasmatic | H+ [periplasm] + uracil [periplasm] → H+ [cytosol] + uracil [cytosol] | several | - | - | -
Urea diffusion extracellular to periplasm | Urea [extracellular space] ⇌ Urea [periplasm] | several | - | - | -
Urea Transport via Facilitate Diffusion, periplasmatic | Urea [periplasm] ⇌ Urea [cytosol] | several | - | - | -
Uridine diffusion extracellular to periplasm | Uridine [extracellular space] ⇌ Uridine [periplasm] | several | - | - | -
Uridine Transport in via Proton Symport Reversible, periplasmatic | H+ [periplasm] + Uridine [periplasm] ⇌ H+ [cytosol] + Uridine [cytosol] | several | - | - | -
L-valine diffusion extracellular to periplasm | L-valine [extracellular space] ⇌ L-valine [periplasm] | several | - | - | -
L-valine transport via ABC system, periplasmatic | ATP [cytosol] + H2O [cytosol] + L-valine [periplasm] → ADP [cytosol] + H+ [cytosol] + phosphate [cytosol] + L-valine [cytosol] | several | - | - | -
L-valine reversible transport via proton symport, periplasmatic | H+ [periplasm] + L-valine [periplasm] ⇌ H+ [cytosol] + L-valine [cytosol] | several | - | - | -
Xanthine diffusion extracellular to periplasm | Xanthine [extracellular space] ⇌ Xanthine [periplasm] | several | - | - | -
xanthine transport in via proton symport, periplasmatic | H+ [periplasm] + Xanthine [periplasm] → H+ [cytosol] + Xanthine [cytosol] | several | - | - | -
xanthosine diffusion extracellular to periplasm | xanthosine [extracellular space] ⇌ xanthosine [periplasm] | several | - | - | -
Xanthosine transport via proton symport (periplasm), periplasmatic | H+ [periplasm] + xanthosine [periplasm] ⇌ H+ [cytosol] + xanthosine [cytosol] | several | - | - | -
aldehydo-D-xylose diffusion extracellular to periplasm | aldehydo-D-xylose [extracellular space] ⇌ aldehydo-D-xylose [periplasm] | several | - | - | -
D-xylose transport via ABC system, periplasmatic | ATP [cytosol] + H2O [cytosol] + aldehydo-D-xylose [periplasm] → ADP [cytosol] + H+ [cytosol] + phosphate [cytosol] + aldehydo-D-xylose [cytosol] | several | - | - | -
D-Xylose Reversible Transport, periplasmatic | aldehydo-D-xylose [periplasm] ⇌ aldehydo-D-xylose [cytosol] | several | - | - | -
Zinc diffusion extracellular to periplasm | Zinc [extracellular space] ⇌ Zinc [periplasm] | several | - | - | -
zinc transport via ABC system, periplasmatic | ATP [cytosol] + H2O [cytosol] + Zinc [periplasm] → ADP [cytosol] + H+ [cytosol] + phosphate [cytosol] + Zinc [cytosol] | several | 3.6.3.5 | - | -

Subsystem: Transport, periplasmatic